One subsystem of Path2Models BMID000000140836, a genome-scale metabolic model of Kluyveromyces lactis (strain ATCC 8585 / CBS 2359 / DSM 70799 / NBRC 1267 / NRRL Y-1140 / WM37): 11 reactions and 10 genes.
The model assigns no subsystems; reactions are grouped by the KEGG pathway of their KEGG reaction, so a group may be only a fragment of its pathway. Arrows are two-way because the pipeline did not curate directions.

1. ATP:FMN adenylyltransferase, EC 2.7.7.2
   H(+) + ATP + flavin mononucleotide <-> diphosphate(3-) + FAD  (intracellular)
   Genes: KLLA0E13377g

2. GTP 7,8-8,9-dihydrolase (diphosphate-forming), EC 3.5.4.25
   3 H2O + GTP <-> 2 H(+) + diphosphate(3-) + formate + 2,5-diamino-4-hydroxy-6-(5-phosphonatoribosylamino)pyrimidine(3-)  (intracellular)
   Genes: KLLA0B12375g

3. 2,5-diamino-6-(5-phospho-D-ribitylamino)pyrimidin-4(3H)-one:NAD+ 1'-oxidoreductase, EC 1.1.1.302
   H(+) + NADH(2-) + 2,5-diamino-4-hydroxy-6-(5-phosphonatoribosylamino)pyrimidine(3-) <-> 2,5-diamino-6-(1-D-ribitylamino)pyrimidin-4(3H)-one 5'-phosphate + NAD(+)  (intracellular)
   Genes: KLLA0F21120g

4. 2,5-diamino-6-(5-phospho-D-ribitylamino)pyrimidin-4(3H)-one:NADP+ 1'-oxidoreductase, EC 1.1.1.302
   H(+) + NADPH + 2,5-diamino-4-hydroxy-6-(5-phosphonatoribosylamino)pyrimidine(3-) <-> 2,5-diamino-6-(1-D-ribitylamino)pyrimidin-4(3H)-one 5'-phosphate + NADP(+)  (intracellular)
   Genes: KLLA0F21120g

5. 2,5-diamino-6-ribitylamino-4(3H)-pyrimidinone 5'-phosphate deaminase
   H(+) + 2,5-diamino-6-(1-D-ribitylamino)pyrimidin-4(3H)-one 5'-phosphate + H2O <-> 5-amino-6-(5-phospho-D-ribitylamino)uracil + NH4(+)  (intracellular)
   Genes: KLLA0F24794g

6. D-ribulose 5-phosphate formate-lyase (L-3,4-dihydroxybutan-2-one 4-phosphate-forming), EC 4.1.99.12
   H(+) + 1-deoxy-L-glycero-tetrulose 4-phosphate + formate <-> D-ribulose 5-phosphate(2-)  (intracellular)
   Genes: KLLA0B07755g

7. riboflavin-5-phosphate phosphohydrolase (acid optimum), EC 3.1.3.-, 3.1.3.2
   H2O + flavin mononucleotide <-> riboflavin + phosphate  (intracellular)
   Genes: KLLA0B09174g or KLLA0B14839g

8. ATP:riboflavin 5'-phosphotransferase, EC 2.7.1.26
   H(+) + flavin mononucleotide + ADP <-> riboflavin + ATP  (intracellular)
   Genes: KLLA0C15213g

9. 6,7-Dimethyl-8-(1-D-ribityl)lumazine:6,7-dimethyl-8-(1-D-ribityl)lumazine 2,3-butanediyltransferase, EC 2.5.1.9
   H(+) + riboflavin + 5-amino-6-(D-ribitylamino)uracil <-> H(+) + 2 6,7-dimethyl-8-(1-D-ribityl)lumazine  (intracellular)
   Genes: KLLA0D15895g

10. 5-amino-6-(D-ribitylamino)uracil butanedionetransferase, EC 2.5.1.78, 2.5.1.9
   H(+) + 6,7-dimethyl-8-(1-D-ribityl)lumazine + 2 H2O + phosphate <-> H(+) + 1-deoxy-L-glycero-tetrulose 4-phosphate + 5-amino-6-(D-ribitylamino)uracil  (intracellular)
   Genes: KLLA0E01959g

11. CTP:riboflavin 5'-phosphotransferase, EC 2.7.1.161
   H(+) + CDP + flavin mononucleotide <-> riboflavin + CTP(3-)  (intracellular)
   Genes: KLLA0C15213g

Genes: KLLA0B07755g, KLLA0E13377g, KLLA0B09174g, KLLA0B14839g, KLLA0C15213g, KLLA0B12375g, KLLA0E01959g, KLLA0D15895g, KLLA0F21120g, KLLA0F24794g

Subsystem: Riboflavin metabolism